Transport of unknown mechanism in an organism or community that the file does not name
Subsystem of SRR9220471.asm1 (Gibbons-Lab/2021_microbiome_course_data), a genome-scale metabolic model of an organism or community that the file does not name. It holds 6 reactions.
The model file names no subsystems; reactions are grouped by the subsystem or pathway that their identifiers have in BiGG, VMH, KEGG or MetaCyc, so a group may be only a fragment of its pathway.

- Acetamide [extracellular space] => Acetamide [cytosol]. Acetamide transport, extracellular, no gene assigned.
- Biotin [cytosol] <=> Biotin [extracellular space]. Release of biotin across the basolatral membrane, no gene assigned.
- 4,5-dihydroxy-2,3-pentanedione [cytosol] => 4,5-dihydroxy-2,3-pentanedione [extracellular space]. DHPt, no gene assigned.
- Isobutanol [cytosol] => Isobutanol [extracellular space]. IBTOLt, no gene assigned.
- (R)-Pantothenate [extracellular space] <=> (R)-Pantothenate [cytosol]. Transport of (R)-Pantothenate, no gene assigned.
- Thiamin [extracellular space] <=> Thiamin [cytosol]. Thiamine transprot (passive - red blood cell), no gene assigned.